Exchange and demand reactions in an organism or community that the file does not name (part 1 of 9)
Subsystem of azospira_genomic (mishakula-group/community_sampling), a genome-scale metabolic model of an organism or community that the file does not name. It holds 7339 reactions.

Boundary reactions, medium, both ways: H2O0; Phosphate0; Mn2+0; Zn2+0; Sulfate0; Co2+0; Ni2+0; fe30; H+0; Na+0; NH30; Ca2+0; Cd2+0; chromate0; Cu2+0; Fe2+0; K+0; Molybdate0; Cl-0; Hg2+0; Mg0; Arsenate0; O20; H2S0; Methane0; CO0; Perchlorate0.

Boundary reactions, medium, leaves the system: NO0; Nitrite0; L-Glutamate0; D-Glucose0; Heme0; L-Lysine0; L-Aspartate0; L-Arginine0; L-Glutamine0; Ornithine0; L-Leucine0; Galactose0; Putrescine0; L-Histidine0; L-Proline0; Xylose0; L-Valine0; L-Threonine0; Maltose0; Nitrate0; L-Arabinose; Spermidine0; H2S2O30; L-Isoleucine0; Carnitine0; Ferrichrome0; crotonobetaine0; Uracil0; XAN0; Guanosine0; L-Malate0; L-Alanine0; L-Methionine0; L-Cysteine0; Pyruvate0; Acetate0; Arsenite0; Formate0; D-Fructose0; Fumarate0; L-Inositol0; LACT0; Amylotriose0; Propionate0; PPi0; Puromycin0; L-Rhamnose0; Succinate0; Xanthosine0; L-Asparagine0; Cyanate0; Deoxyguanosine0; Decanoate; ddca; Myristic acid; tetradecenoate; Palmitate0; hexadecenoate; ocdca0; octadecenoate; Hexanoate0; octanoate0; kdo2-lipid a0; Maltotetraose0; Thiamin0; Pb; 4-Hydroxyphenylacetate0; D-Arabinose0; CoA0; Maltoheptaose0; TRHL0; L-Serine0; Maltodextrin; Nicotinamide0; Benzoate0; Taurine0; Itaconate0; Cytochrome c3+0; Ubiquinol-80; Cytochrome c2+0; Ubiquinone-80; NADP0; mql70; Menaquinone 70; methylmenaquinone 7; GABA0; D-Mannose0; Stachyose0; Oxalate0; Deoxycholate0; Lacto-N-biose; CO20; 5-Methylthio-D-ribose0; Urea0; (R)-1,2-Propanediol0; 1,2-Propanediol; Acetaldehyde0; HCN0; DMSO0; Methyl sulfide0; Ethanol0; Formaldehyde0; D-Glyceraldehyde0; H2O20; H20; indol0; Nitrous oxide0; Propanal0; (CH3)3NO0; MTTL0; Methanol0; N20; hn; n-Butanol0; Acetone0; 1,3-Propanediol0; Butyrate0; Citrate0; L-Lactate0; Glycine0; D-Lactate0; D-Ribose0; S-Adenosyl-L-methionine0; GTP0; 4-Hydroxybenzoate0; Riboflavin0; Folate0; Chlorate; Chlorite; 4-Amino-4-deoxy-L-arabinose modified core oligosaccharide lipid A; adenine; colipa; (enterobacterial common antigen)x4 core oligosaccharide lipid A; Phosphoethanolamine KDO(2)-lipid (A); Glycerol; guanine; hydroxylamine; Cold adapted KDO(2)-lipid (A); (O16 antigen)x4 core oligosaccharide lipid A; orotate; Choline0; BET0; Vitamin B12; Uridine0; BIOT0; L-Tyrosine0; L-Phenylalanine0; Inosine0; Adenosine0; Glycolate0.

Boundary reactions, medium, leaves the system: 2-Oxoglutarate0; D-Alanine0; CELB; Cytosine0; GLUM0; GLCN0; Glycerol-3-phosphate0; D-Mannitol0; Propionate; D-Serine0; L-Tryptophan0; Allantoin0; Butyrate; L-Fucose; Deoxyuridine0; D-Galactonate0; L-Idonate0; methymenaquinol 7; (5beta,7alpha,12alpha)-7,12-dihydroxy-3-oxocholan-24-oate; (3beta,5beta,7alpha,12alpha)-3,7,12-trihydroxycholan-24-oate; NO; Cholate0; Biomass.

Boundary reactions, fraction_reaction, leaves the system: oryzae_IDPh_oryzae_c upper bound; oryzae_rxn00003_oryzae_c0_oryzae_c lower bound; oryzae_rxn00004_oryzae_c0_oryzae_c lower bound; oryzae_rxn00004_oryzae_c0_oryzae_c upper bound; oryzae_CAT_oryzae_c upper bound; oryzae_GLXCBL_oryzae_c upper bound; oryzae_PDHam1hi_oryzae_c lower bound; oryzae_rxn00012_oryzae_c0_oryzae_c lower bound; oryzae_rxn00012_oryzae_c0_oryzae_c upper bound; oryzae_HXAD_oryzae_c upper bound; oryzae_rxn00019_oryzae_c0_oryzae_c upper bound; oryzae_PPBNGS_oryzae_c upper bound; oryzae_FERO_oryzae_c upper bound; oryzae_HMBS_oryzae_c upper bound; oryzae_ATPM_oryzae_c upper bound; oryzae_rxn00068_oryzae_c0_oryzae_c lower bound; oryzae_NADDP_oryzae_c upper bound; oryzae_NADK_oryzae_c upper bound; oryzae_rxn00078_oryzae_c0_oryzae_c upper bound; oryzae_NADTRHD_oryzae_c lower bound; oryzae_NADTRHD_oryzae_c upper bound; oryzae_GLUS_nadph_oryzae_c lower bound; oryzae_N2PH_oryzae_c upper bound; oryzae_ADK1_oryzae_c lower bound; oryzae_ADK1_oryzae_c upper bound; oryzae_DPCOAK_oryzae_c upper bound; oryzae_HCO3E_oryzae_c lower bound; oryzae_HCO3E_oryzae_c upper bound; oryzae_rxn00103_oryzae_c0_oryzae_c upper bound; oryzae_rxn00104_oryzae_c0_oryzae_c lower bound; oryzae_rxn00104_oryzae_c0_oryzae_c upper bound; oryzae_ANNAT_oryzae_c lower bound; oryzae_ANNAT_oryzae_c upper bound; oryzae_PPA2_oryzae_c upper bound; oryzae_rxn00107_oryzae_c0_oryzae_c lower bound; oryzae_rxn00107_oryzae_c0_oryzae_c upper bound; oryzae_rxn00108_oryzae_c0_oryzae_c lower bound; oryzae_rxn00108_oryzae_c0_oryzae_c upper bound; oryzae_CPS_oryzae_c upper bound; oryzae_NDPK2_oryzae_c lower bound; oryzae_NDPK2_oryzae_c upper bound; oryzae_UMPK_oryzae_c lower bound; oryzae_UMPK_oryzae_c upper bound; oryzae_NDP8ex_oryzae_c upper bound; oryzae_FADDP_oryzae_c upper bound; oryzae_AFAT_oryzae_c lower bound; oryzae_AFAT_oryzae_c upper bound; oryzae_MATm_oryzae_c upper bound; oryzae_ACPCS_oryzae_c lower bound; oryzae_ACPCS_oryzae_c upper bound; oryzae_rxn00131_oryzae_c0_oryzae_c upper bound; oryzae_NTD7_oryzae_c upper bound; oryzae_NADS1_oryzae_c upper bound; oryzae_ADPT_oryzae_c lower bound; oryzae_rxn00145_oryzae_c0_oryzae_c upper bound; oryzae_rxn00146_oryzae_c0_oryzae_c upper bound; oryzae_PPS_oryzae_c upper bound; oryzae_PYK_oryzae_c lower bound; oryzae_rxn00149_oryzae_c0_oryzae_c upper bound; oryzae_PPDK_oryzae_c upper bound; oryzae_PDH_oryzae_c upper bound; oryzae_ME1_oryzae_c upper bound; oryzae_MDHC_nadp_hr_oryzae_c upper bound; oryzae_OAADC_oryzae_c upper bound; oryzae_SERD_L_oryzae_c upper bound; oryzae_rxn00172_oryzae_c0_oryzae_c lower bound; oryzae_rxn00172_oryzae_c0_oryzae_c upper bound; oryzae_PTAr_oryzae_c lower bound; oryzae_PTAr_oryzae_c upper bound; oryzae_MCD_oryzae_c upper bound; oryzae_ACS_oryzae_c upper bound; oryzae_r0068_oryzae_c upper bound; oryzae_ACACT1_oryzae_c lower bound; oryzae_ACACT1_oryzae_c upper bound; oryzae_GLU5K_oryzae_c lower bound; oryzae_GLU5K_oryzae_c upper bound; oryzae_GDH_oryzae_c lower bound; oryzae_GDH_nadp_oryzae_c lower bound; oryzae_GDH_nadp_oryzae_c upper bound; oryzae_GALh_oryzae_c upper bound; oryzae_GAM_oryzae_c upper bound; oryzae_DNGALh_oryzae_c upper bound; oryzae_ALATA_L_oryzae_c lower bound; oryzae_ALATA_L_oryzae_c upper bound; oryzae_ACGS_oryzae_c upper bound; oryzae_rxn00196_oryzae_c0_oryzae_c lower bound; oryzae_rxn00196_oryzae_c0_oryzae_c upper bound; oryzae_ICDHhr_oryzae_c upper bound; oryzae_r0082_oryzae_c upper bound; oryzae_rxn00202_oryzae_c0_oryzae_c lower bound; oryzae_rxn00202_oryzae_c0_oryzae_c upper bound; oryzae_OXGDC_oryzae_c upper bound; oryzae_rxn00204_oryzae_c0_oryzae_c upper bound; oryzae_rxn00206_oryzae_c0_oryzae_c upper bound; oryzae_rxn00211_oryzae_c0_oryzae_c lower bound; oryzae_rxn00211_oryzae_c0_oryzae_c upper bound; oryzae_rxn00212_oryzae_c0_oryzae_c upper bound; oryzae_rxn00213_oryzae_c0_oryzae_c lower bound; oryzae_rxn00213_oryzae_c0_oryzae_c upper bound; oryzae_rxn00214_oryzae_c0_oryzae_c lower bound; oryzae_rxn00214_oryzae_c0_oryzae_c upper bound; oryzae_HEX1_oryzae_c upper bound; oryzae_ACKr_oryzae_c lower bound; oryzae_ACKr_oryzae_c upper bound; oryzae_r0097_oryzae_c upper bound; oryzae_AMID4_oryzae_c upper bound; oryzae_ATGDm_oryzae_c lower bound; oryzae_ATGDm_oryzae_c upper bound; oryzae_rxn00238_oryzae_c0_oryzae_c lower bound; oryzae_rxn00238_oryzae_c0_oryzae_c upper bound; oryzae_GK1_oryzae_c lower bound; oryzae_GK1_oryzae_c upper bound; oryzae_NTP3_oryzae_c upper bound; oryzae_PPGPPDP_oryzae_c upper bound; oryzae_PPCK_oryzae_c lower bound; oryzae_PPCK_oryzae_c upper bound; oryzae_MDH_oryzae_c lower bound; oryzae_MDH_oryzae_c upper bound; oryzae_PPC_oryzae_c lower bound; oryzae_rxn00255_oryzae_c0_oryzae_c lower bound; oryzae_rxn00255_oryzae_c0_oryzae_c upper bound; oryzae_CS_oryzae_c lower bound; oryzae_ASPATh_oryzae_c lower bound; oryzae_ASPATh_oryzae_c upper bound; oryzae_ASPO1_oryzae_c upper bound; oryzae_MOX_oryzae_c upper bound; oryzae_AGTi_oryzae_c upper bound; oryzae_rxn00273_oryzae_c0_oryzae_c lower bound; oryzae_rxn00273_oryzae_c0_oryzae_c upper bound; oryzae_GLYAT_oryzae_c lower bound; oryzae_GLYAT_oryzae_c upper bound; oryzae_ALAD_L_oryzae_c upper bound; oryzae_ALAR_oryzae_c lower bound; oryzae_ALAR_oryzae_c upper bound; oryzae_SUCLm_oryzae_c lower bound; oryzae_SUCLm_oryzae_c upper bound; oryzae_rxn00286_oryzae_c0_oryzae_c lower bound; oryzae_rxn00286_oryzae_c0_oryzae_c upper bound; oryzae_MCITL2_oryzae_c lower bound; oryzae_MCITL2_oryzae_c upper bound; oryzae_rxn00293_oryzae_c0_oryzae_c lower bound; oryzae_rxn00293_oryzae_c0_oryzae_c upper bound; oryzae_UAG4E_oryzae_c lower bound; oryzae_UAG4E_oryzae_c upper bound; oryzae_GTPCI_oryzae_c upper bound; oryzae_GTPCII2_oryzae_c upper bound; oryzae_NTPP2_oryzae_c upper bound; oryzae_rxn00302_oryzae_c0_oryzae_c upper bound; oryzae_GTPDPK_oryzae_c upper bound; oryzae_GTPOPm_oryzae_c lower bound.

Boundary reactions, fraction_reaction, leaves the system: oryzae_PEPCK_re_oryzae_c upper bound; oryzae_SUCOAS1m_oryzae_c upper bound; oryzae_DAPDC_oryzae_c upper bound; oryzae_MALS_oryzae_c lower bound; oryzae_GLYCTO1_oryzae_c upper bound; oryzae_ICL_oryzae_c lower bound; oryzae_ICL_oryzae_c upper bound; oryzae_ASPK_oryzae_c lower bound; oryzae_ASPK_oryzae_c upper bound; oryzae_ASPO6_oryzae_c upper bound; oryzae_ASNN_oryzae_c upper bound; oryzae_ASP1DC_oryzae_c upper bound; oryzae_ASPT_oryzae_c upper bound; oryzae_GGTAe2_oryzae_c upper bound; oryzae_GTHS_oryzae_c upper bound; oryzae_PAPSSH_oryzae_c upper bound; oryzae_CYTK1_oryzae_c upper bound; oryzae_SADT_oryzae_c lower bound; oryzae_SADT_oryzae_c upper bound; oryzae_ACP1_FMN_oryzae_c upper bound; oryzae_RBFK_oryzae_c upper bound; oryzae_DCTPD2_oryzae_c upper bound; oryzae_NTP5_oryzae_c upper bound; oryzae_NDPK3_oryzae_c lower bound; oryzae_NDPK3_oryzae_c upper bound; oryzae_CTPS1_oryzae_c upper bound; oryzae_PYK4_oryzae_c lower bound; oryzae_CTPS2_oryzae_c upper bound; oryzae_CBPS_oryzae_c upper bound; oryzae_rxn00417_oryzae_c0_oryzae_c lower bound; oryzae_rxn00417_oryzae_c0_oryzae_c upper bound; oryzae_PSP_oryzae_c upper bound; oryzae_SAT_oryzae_c upper bound; oryzae_SERR_oryzae_c lower bound; oryzae_SERR_oryzae_c upper bound; oryzae_PRDX_oryzae_c upper bound; oryzae_ALDD1_oryzae_c upper bound; oryzae_TDP_oryzae_c upper bound; oryzae_TMPK_oryzae_c upper bound; oryzae_r0163_oryzae_c upper bound; oryzae_rxn00442_oryzae_c0_oryzae_c lower bound; oryzae_rxn00451_oryzae_c0_oryzae_c lower bound; oryzae_rxn00451_oryzae_c0_oryzae_c upper bound; oryzae_AHSERL_oryzae_c upper bound; oryzae_METGL_oryzae_c upper bound; oryzae_ENO_oryzae_c lower bound; oryzae_ENO_oryzae_c upper bound; oryzae_PYK2_oryzae_c lower bound; oryzae_UAGCVT_oryzae_c upper bound; oryzae_NTPP8_oryzae_c upper bound; oryzae_TRPS2_oryzae_c upper bound; oryzae_TRPTA_oryzae_c lower bound; oryzae_TRPTA_oryzae_c upper bound; oryzae_AROH_oryzae_c upper bound; oryzae_rxn00493_oryzae_c0_oryzae_c lower bound; oryzae_rxn00493_oryzae_c0_oryzae_c upper bound; oryzae_LDH_L_oryzae_c lower bound; oryzae_LDH_L_oryzae_c upper bound; oryzae_MMSAD3_oryzae_c upper bound; oryzae_rxn00502_oryzae_c0_oryzae_c upper bound; oryzae_ALDD2x_oryzae_c upper bound; oryzae_ALDD2y_oryzae_c upper bound; oryzae_SSALx_oryzae_c upper bound; oryzae_SSALy_oryzae_c upper bound; oryzae_SACCD2_oryzae_c lower bound; oryzae_SACCD2_oryzae_c upper bound; oryzae_GLYCLTDx_oryzae_c upper bound; oryzae_ITPA_oryzae_c upper bound; oryzae_NTPP9_oryzae_c upper bound; oryzae_NDPK9_oryzae_c lower bound; oryzae_NDPK9_oryzae_c upper bound; oryzae_PYK5_oryzae_c lower bound; oryzae_r0354_oryzae_c upper bound; oryzae_rxn00519_oryzae_c0_oryzae_c upper bound; oryzae_rxn00520_oryzae_c0_oryzae_c upper bound; oryzae_TYRTA_oryzae_c lower bound; oryzae_TYRTA_oryzae_c upper bound; oryzae_rxn00532_oryzae_c0_oryzae_c lower bound; oryzae_rxn00532_oryzae_c0_oryzae_c upper bound; oryzae_ACCOAC_oryzae_c upper bound; oryzae_ALCD2y_oryzae_c lower bound; oryzae_ALCD2y_oryzae_c upper bound; oryzae_ALCD2ir_oryzae_c lower bound; oryzae_ALCD2ir_oryzae_c upper bound; oryzae_rxn00545_oryzae_c0_oryzae_c upper bound; oryzae_rxn00547_oryzae_c0_oryzae_c upper bound; oryzae_rxn00549_oryzae_c0_oryzae_c upper bound; oryzae_rxn00551_oryzae_c0_oryzae_c upper bound; oryzae_rxn00554_oryzae_c0_oryzae_c upper bound; oryzae_rxn00555_oryzae_c0_oryzae_c lower bound; oryzae_rxn00555_oryzae_c0_oryzae_c upper bound; oryzae_rxn00556_oryzae_c0_oryzae_c upper bound; oryzae_rxn00557_oryzae_c0_oryzae_c upper bound; oryzae_rxn00558_oryzae_c0_oryzae_c lower bound; oryzae_rxn00558_oryzae_c0_oryzae_c upper bound; oryzae_rxn00559_oryzae_c0_oryzae_c lower bound; oryzae_rxn00559_oryzae_c0_oryzae_c upper bound; oryzae_CYSDS_oryzae_c upper bound; oryzae_rxn00567_c0 lower bound; oryzae_NTRIR2y_oryzae_c lower bound; oryzae_NITR_oryzae_c lower bound; oryzae__3OXCOAT_oryzae_c lower bound; oryzae_MMM2_oryzae_c lower bound; oryzae_MMM2_oryzae_c upper bound; oryzae_G6PDH2er_oryzae_c lower bound; oryzae_G6PDH2er_oryzae_c upper bound; oryzae_G3PD1_oryzae_c lower bound; oryzae_G3PD2_oryzae_c lower bound; oryzae_SULR_oryzae_c lower bound; oryzae_KHK_oryzae_c upper bound; oryzae_rxn00635_oryzae_c0_oryzae_c upper bound; oryzae_rxn00638_oryzae_c0_oryzae_c lower bound; oryzae_rxn00638_oryzae_c0_oryzae_c upper bound; oryzae_MAN1PT_oryzae_c upper bound; oryzae_GMAND_oryzae_c upper bound; oryzae_GCL_oryzae_c upper bound; oryzae_CYSAT_oryzae_c lower bound; oryzae_CYSAT_oryzae_c upper bound; oryzae_CYSS_oryzae_c upper bound; oryzae_AMPTASECG_oryzae_c upper bound; oryzae_rxn00651_oryzae_c0_oryzae_c upper bound; oryzae_rxn00652_oryzae_c0_oryzae_c lower bound; oryzae_rxn00652_oryzae_c0_oryzae_c upper bound; oryzae_ALDD22x_oryzae_c lower bound; oryzae_ALDD22x_oryzae_c upper bound; oryzae_BUPN_oryzae_c upper bound; oryzae_rxn00669_oryzae_c0_oryzae_c lower bound; oryzae_rxn00669_oryzae_c0_oryzae_c upper bound; oryzae_MMSAD1_oryzae_c upper bound; oryzae_rxn00674_oryzae_c0_oryzae_c upper bound; oryzae_rxn00675_oryzae_c0_oryzae_c upper bound; oryzae_ACACT10m_oryzae_c lower bound; oryzae_ACACT10m_oryzae_c upper bound; oryzae_rxn00678_oryzae_c0_oryzae_c lower bound; oryzae_rxn00678_oryzae_c0_oryzae_c upper bound; oryzae_MCITS_oryzae_c lower bound; oryzae_DHFR2i_oryzae_c lower bound; oryzae_DHFR2i_oryzae_c upper bound; oryzae_DHFR_oryzae_c lower bound; oryzae_DHFR_oryzae_c upper bound; oryzae_FTHFLi_oryzae_c upper bound; oryzae_FTHFD_oryzae_c upper bound; oryzae_GHMT_oryzae_c lower bound; oryzae_GHMT_oryzae_c upper bound; oryzae_METS_oryzae_c upper bound; oryzae_G1PCTYT_oryzae_c lower bound; oryzae_G1PCTYT_oryzae_c upper bound; oryzae_PGMT_oryzae_c lower bound; oryzae_PGMT_oryzae_c upper bound; oryzae_NTD2_oryzae_c upper bound.

Boundary reactions, fraction_reaction, leaves the system: oryzae_OMPDC_oryzae_c upper bound; oryzae_UPPRT_oryzae_c lower bound; oryzae_ANS2_oryzae_c upper bound; oryzae_ANS_oryzae_c upper bound; oryzae_rxn00735_oryzae_c0_oryzae_c lower bound; oryzae_TAL_oryzae_c upper bound; oryzae_rxn00742_oryzae_c0_oryzae_c upper bound; oryzae_ALKP_oryzae_c upper bound; oryzae_DHAK_oryzae_c upper bound; oryzae_TPI_oryzae_c lower bound; oryzae_TPI_oryzae_c upper bound; oryzae_ALCD19_oryzae_c lower bound; oryzae_ALCD19_oryzae_c upper bound; oryzae_ALCD19y_oryzae_c lower bound; oryzae_ALCD19y_oryzae_c upper bound; oryzae_rxn00770_oryzae_c0_oryzae_c upper bound; oryzae_rxn00777_oryzae_c0_oryzae_c lower bound; oryzae_rxn00777_oryzae_c0_oryzae_c upper bound; oryzae_rxn00778_oryzae_c0_oryzae_c lower bound; oryzae_rxn00778_oryzae_c0_oryzae_c upper bound; oryzae_rxn00779_oryzae_c0_oryzae_c upper bound; oryzae_TRIOK_oryzae_c upper bound; oryzae_GAPD_oryzae_c lower bound; oryzae_GAPD_oryzae_c upper bound; oryzae_GAPDH_nadp_hi_oryzae_c lower bound; oryzae_rxn00785_oryzae_c0_oryzae_c lower bound; oryzae_rxn00785_oryzae_c0_oryzae_c upper bound; oryzae_FBA_oryzae_c lower bound; oryzae_FBA_oryzae_c upper bound; oryzae_ATPPRT_oryzae_c lower bound; oryzae_GLUPRT_oryzae_c lower bound; oryzae_ANPRT_oryzae_c lower bound; oryzae_URIH_oryzae_c lower bound; oryzae_URIH_oryzae_c upper bound; oryzae_FUM_oryzae_c lower bound; oryzae_FUM_oryzae_c upper bound; oryzae_ADSL1r_oryzae_c lower bound; oryzae_ADSL1r_oryzae_c upper bound; oryzae_rxn00802_oryzae_c0_oryzae_c lower bound; oryzae_rxn00802_oryzae_c0_oryzae_c upper bound; oryzae_BCTA_glu_h_oryzae_c lower bound; oryzae_BCTA_glu_h_oryzae_c upper bound; oryzae_IDIh_oryzae_c lower bound; oryzae_IDIh_oryzae_c upper bound; oryzae_NTD11_oryzae_c upper bound; oryzae_ICH_oryzae_c lower bound; oryzae_ICH_oryzae_c upper bound; oryzae_IMPD_oryzae_c lower bound; oryzae_IMPD_oryzae_c upper bound; oryzae_HXPRT_oryzae_c lower bound; oryzae_ADSS_oryzae_c upper bound; oryzae_NDPK8_oryzae_c lower bound; oryzae_NDPK8_oryzae_c upper bound; oryzae_DAPOP_oryzae_c lower bound; oryzae_r0355_oryzae_c upper bound; oryzae_rxn00842_oryzae_c0_oryzae_c upper bound; oryzae_ALATA_D_oryzae_c lower bound; oryzae_ALATA_D_oryzae_c upper bound; oryzae_ALAALAr_oryzae_c upper bound; oryzae_PTOR_oryzae_c upper bound; oryzae_CMPA_oryzae_c upper bound; oryzae_PTRCTA_oryzae_c upper bound; oryzae_HDH_oryzae_c upper bound; oryzae_rxn00863_oryzae_c0_oryzae_c upper bound; oryzae_rxn00865_oryzae_c0_oryzae_c lower bound; oryzae_rxn00865_oryzae_c0_oryzae_c upper bound; oryzae_PBUTT_oryzae_c lower bound; oryzae_PBUTT_oryzae_c upper bound; oryzae_ACOA40OR_oryzae_c lower bound; oryzae_rxn00873_oryzae_c0_oryzae_c upper bound; oryzae_ACACT2_oryzae_c lower bound; oryzae_ACACT2_oryzae_c upper bound; oryzae_rxn00875_oryzae_c0_oryzae_c lower bound; oryzae_rxn00875_oryzae_c0_oryzae_c upper bound; oryzae_MI1PP_oryzae_c upper bound; oryzae_MI4PP_oryzae_c upper bound; oryzae_MI3PP_oryzae_c upper bound; oryzae_ACGAM2E_oryzae_c lower bound; oryzae_ACGAM2E_oryzae_c upper bound; oryzae_rxn00898_oryzae_c0_oryzae_c upper bound; oryzae_OIVD2_oryzae_c upper bound; oryzae_IPPS_oryzae_c lower bound; oryzae_BCTA_val_h_oryzae_c lower bound; oryzae_BCTA_val_h_oryzae_c upper bound; oryzae_VPAMTr_oryzae_c lower bound; oryzae_VPAMTr_oryzae_c upper bound; oryzae__2DHPFALDL_oryzae_c lower bound; oryzae_MTHFD_oryzae_c lower bound; oryzae_MTHFD_oryzae_c upper bound; oryzae_GLYCL_oryzae_c upper bound; oryzae_MOHMT_oryzae_c lower bound; oryzae_MOHMT_oryzae_c upper bound; oryzae_GMP5N_oryzae_c upper bound; oryzae_GPAR_oryzae_c lower bound; oryzae_GMPS_oryzae_c upper bound; oryzae_GMPS2_oryzae_c upper bound; oryzae_P5CRx_oryzae_c lower bound; oryzae_P5CR_oryzae_c lower bound; oryzae_rxn00934_oryzae_c0_oryzae_c upper bound; oryzae_FACOAE160_oryzae_c upper bound; oryzae_ACOAR7m_oryzae_c lower bound; oryzae_ACOA160OR_oryzae_c upper bound; oryzae_FACOAL160_oryzae_c upper bound; oryzae_rxn00949_oryzae_c0_oryzae_c upper bound; oryzae_rxn00950_oryzae_c0_oryzae_c upper bound; oryzae_AHHST_oryzae_c upper bound; oryzae_rxn00953_oryzae_c0_oryzae_c lower bound; oryzae_rxn00953_oryzae_c0_oryzae_c upper bound; oryzae_VNDH_2_oryzae_c lower bound; oryzae_VNDH_2_oryzae_c upper bound; oryzae_ACONT_oryzae_c lower bound; oryzae_ACONT_oryzae_c upper bound; oryzae_ACONTa_oryzae_c lower bound; oryzae_ACONTa_oryzae_c upper bound; oryzae_AM6PTh_oryzae_c upper bound; oryzae_r0360_oryzae_c upper bound; oryzae_r0361_oryzae_c upper bound; oryzae_GCALDD_oryzae_c lower bound; oryzae_GCALDD_oryzae_c upper bound; oryzae_rxn00985_oryzae_c0_oryzae_c lower bound; oryzae_rxn00985_oryzae_c0_oryzae_c upper bound; oryzae_rxn00986_oryzae_c0_oryzae_c upper bound; oryzae_AACOAT_oryzae_c upper bound; oryzae_ACACCT_oryzae_c lower bound; oryzae_ACACCT_oryzae_c upper bound; oryzae_rxn00991_oryzae_c0_oryzae_c upper bound; oryzae_BDH_oryzae_c lower bound; oryzae_BDH_oryzae_c upper bound; oryzae_rxn00993_oryzae_c0_oryzae_c lower bound; oryzae_rxn01000_oryzae_c0_oryzae_c upper bound; oryzae_UGE_oryzae_c lower bound; oryzae_UGE_oryzae_c upper bound; oryzae_GLYCDH_1_oryzae_c lower bound; oryzae_GLYCDH_1_oryzae_c upper bound; oryzae_GLYCOR_nadp_oryzae_c lower bound; oryzae_GLYCOR_nadp_oryzae_c upper bound; oryzae_ASPCT_oryzae_c lower bound; oryzae_ASPCT_oryzae_c upper bound; oryzae_OCBT_oryzae_c upper bound; oryzae_MTAP_oryzae_c lower bound; oryzae_MTAP_oryzae_c upper bound; oryzae_BZDH_oryzae_c lower bound; oryzae_BZDH_oryzae_c upper bound; oryzae_BCOALIG_oryzae_c upper bound; oryzae_XYLR_oryzae_c lower bound; oryzae_XYLR_oryzae_c upper bound; oryzae_rxn01048_oryzae_c0_oryzae_c upper bound; oryzae_LCADi_oryzae_c upper bound; oryzae_rxn01056_oryzae_c0_oryzae_c lower bound; oryzae_rxn01056_oryzae_c0_oryzae_c upper bound.

Boundary reactions, fraction_reaction, leaves the system: oryzae_THRS_oryzae_c lower bound; oryzae_THRS_oryzae_c upper bound; oryzae_rxn01075_oryzae_c0_oryzae_c lower bound; oryzae_rxn01075_oryzae_c0_oryzae_c upper bound; oryzae_PGK_oryzae_c lower bound; oryzae_PGK_oryzae_c upper bound; oryzae_rxn01104_oryzae_c0_oryzae_c upper bound; oryzae_PGM_oryzae_c lower bound; oryzae_PGM_oryzae_c upper bound; oryzae_RPE_oryzae_c lower bound; oryzae_RPE_oryzae_c upper bound; oryzae_A5PISO_oryzae_c lower bound; oryzae_A5PISO_oryzae_c upper bound; oryzae_rxn01121_oryzae_c0_oryzae_c upper bound; oryzae_rxn01124_oryzae_c0_oryzae_c lower bound; oryzae_rxn01124_oryzae_c0_oryzae_c upper bound; oryzae_ATDAMh_oryzae_c lower bound; oryzae_ATDAMh_oryzae_c upper bound; oryzae_rxn01136_oryzae_c0_oryzae_c lower bound; oryzae_rxn01136_oryzae_c0_oryzae_c upper bound; oryzae_ADA_oryzae_c upper bound; oryzae_PUNP1_oryzae_c lower bound; oryzae_PUNP1_oryzae_c upper bound; oryzae_rxn01153_oryzae_c0_oryzae_c upper bound; oryzae_rxn01156_oryzae_c0_oryzae_c lower bound; oryzae_rxn01156_oryzae_c0_oryzae_c upper bound; oryzae_rxn01169_oryzae_c0_oryzae_c upper bound; oryzae__3HPPD_oryzae_c lower bound; oryzae__3HPPD_oryzae_c upper bound; oryzae_rxn01187_oryzae_c0_oryzae_c upper bound; oryzae_rxn01200_oryzae_c0_oryzae_c lower bound; oryzae_rxn01200_oryzae_c0_oryzae_c upper bound; oryzae_OIVD1m_oryzae_c upper bound; oryzae_MTHFC_oryzae_c lower bound; oryzae_MTHFC_oryzae_c upper bound; oryzae_DMATT_oryzae_c lower bound; oryzae_DMATT_oryzae_c upper bound; oryzae_CYTK2_oryzae_c lower bound; oryzae_CYTK2_oryzae_c upper bound; oryzae_NDP6_oryzae_c upper bound; oryzae_DCTPDPm_oryzae_c upper bound; oryzae_LCYSTCBOXL_oryzae_c upper bound; oryzae_GCC2cm_oryzae_c lower bound; oryzae_GCC2cm_oryzae_c upper bound; oryzae_rxn01242_oryzae_c0_oryzae_c upper bound; oryzae_rxn01243_oryzae_c0_oryzae_c upper bound; oryzae_CHORS_oryzae_c upper bound; oryzae_CHORM_oryzae_c upper bound; oryzae_ADCS_oryzae_c lower bound; oryzae_ADCS_oryzae_c upper bound; oryzae_PPND_oryzae_c upper bound; oryzae_rxn01270_oryzae_c0_oryzae_c lower bound; oryzae_rxn01270_oryzae_c0_oryzae_c upper bound; oryzae_LCADi_D_oryzae_c upper bound; oryzae_GLYOX_oryzae_c upper bound; oryzae_HOXPRm_oryzae_c lower bound; oryzae_rxn01281_oryzae_c0_oryzae_c lower bound; oryzae_GLYALDDr_oryzae_c upper bound; oryzae_rxn01290_oryzae_c0_oryzae_c lower bound; oryzae_rxn01290_oryzae_c0_oryzae_c upper bound; oryzae_rxn01291_oryzae_c0_oryzae_c lower bound; oryzae_rxn01291_oryzae_c0_oryzae_c upper bound; oryzae_HSK_oryzae_c upper bound; oryzae_HSDx_oryzae_c lower bound; oryzae_HSDH_oryzae_c lower bound; oryzae_HSST_oryzae_c upper bound; oryzae_rxn01310_oryzae_c0_oryzae_c lower bound; oryzae_rxn01310_oryzae_c0_oryzae_c upper bound; oryzae_MPPM_oryzae_c lower bound; oryzae_MPPM_oryzae_c upper bound; oryzae_E4PD_oryzae_c lower bound; oryzae_E4PD_oryzae_c upper bound; oryzae_DDPA_oryzae_c upper bound; oryzae_rxn01333_oryzae_c0_oryzae_c lower bound; oryzae_rxn01333_oryzae_c0_oryzae_c upper bound; oryzae_FBA3_oryzae_c lower bound; oryzae_FBA3_oryzae_c upper bound; oryzae_PFK_3_oryzae_c upper bound; oryzae_rxn01346_oryzae_c0_oryzae_c upper bound; oryzae_rxn01347_oryzae_c0_oryzae_c upper bound; oryzae_rxn01348_oryzae_c0_oryzae_c upper bound; oryzae_NTPP1_oryzae_c upper bound; oryzae_ATDGDm_oryzae_c lower bound; oryzae_ATDGDm_oryzae_c upper bound; oryzae_AGPOP_oryzae_c lower bound; oryzae_PPCOAC_oryzae_c upper bound; oryzae_PUNP5_oryzae_c lower bound; oryzae_PUNP5_oryzae_c upper bound; oryzae_ORPT_oryzae_c lower bound; oryzae_r0422_oryzae_c lower bound; oryzae_r0422_oryzae_c upper bound; oryzae_ACONTb_oryzae_c lower bound; oryzae_ACONTb_oryzae_c upper bound; oryzae__2OXOADOXm_oryzae_c upper bound; oryzae_rxn01424_oryzae_c0_oryzae_c upper bound; oryzae_rxn01434_oryzae_c0_oryzae_c upper bound; oryzae_HEX10_oryzae_c upper bound; oryzae_r0363_oryzae_c upper bound; oryzae_r0364_oryzae_c upper bound; oryzae_NTD8_oryzae_c upper bound; oryzae_PUNP4_oryzae_c lower bound; oryzae_PUNP4_oryzae_c upper bound; oryzae_HACD1_oryzae_c lower bound; oryzae_HACD1_oryzae_c upper bound; oryzae_HBCO_nadp_oryzae_c lower bound; oryzae_rxn01453_oryzae_c0_oryzae_c lower bound; oryzae__4ABUTD_oryzae_c upper bound; oryzae_AABHH_oryzae_c lower bound; oryzae_AABHH_oryzae_c upper bound; oryzae_DHORTS_oryzae_c lower bound; oryzae_DHORTS_oryzae_c upper bound; oryzae_FPPSh_oryzae_c upper bound; oryzae_r0480_oryzae_c lower bound; oryzae_r0480_oryzae_c upper bound; oryzae_ACGAM6PS_oryzae_c upper bound; oryzae_PGAMT_oryzae_c lower bound; oryzae_PGAMT_oryzae_c upper bound; oryzae_rxn01496_oryzae_c0_oryzae_c lower bound; oryzae_rxn01496_oryzae_c0_oryzae_c upper bound; oryzae_rxn01503_oryzae_c0_oryzae_c lower bound; oryzae_rxn01503_oryzae_c0_oryzae_c upper bound; oryzae_rxn01504_oryzae_c0_oryzae_c lower bound; oryzae_rxn01504_oryzae_c0_oryzae_c upper bound; oryzae_rxn01505_oryzae_c0_oryzae_c lower bound; oryzae_rxn01505_oryzae_c0_oryzae_c upper bound; oryzae_NTD6_oryzae_c upper bound; oryzae_DGK1_oryzae_c lower bound; oryzae_DGK1_oryzae_c upper bound; oryzae_NDPK4_oryzae_c lower bound; oryzae_NDPK4_oryzae_c upper bound; oryzae_DTMPK_oryzae_c lower bound; oryzae_DTMPK_oryzae_c upper bound; oryzae_URIDK2m_oryzae_c lower bound; oryzae_URIDK2m_oryzae_c upper bound; oryzae_DUTPDP_oryzae_c upper bound; oryzae_TMDS_oryzae_c upper bound; oryzae_NTD1_oryzae_c upper bound; oryzae_RADH_oryzae_c lower bound; oryzae_RADH_oryzae_c upper bound; oryzae_RDH1_oryzae_c lower bound; oryzae_RDH1_oryzae_c upper bound; oryzae_rxn01539_oryzae_c0_oryzae_c lower bound; oryzae_XPPT_oryzae_c lower bound; oryzae_PUNP3_oryzae_c lower bound; oryzae_PUNP3_oryzae_c upper bound; oryzae_AO_oryzae_c upper bound; oryzae_SAMHISTA_oryzae_c lower bound; oryzae_SAMHISTA_oryzae_c upper bound; oryzae_Q23DO_oryzae_c lower bound; oryzae_Q23DO_oryzae_c upper bound.

Boundary reactions, fraction_reaction, leaves the system: oryzae_TRYPTAOX_oryzae_c upper bound; oryzae_BCTA_oryzae_c lower bound; oryzae_BCTA_oryzae_c upper bound; oryzae_DHFOR_oryzae_c lower bound; oryzae_DHFOR_oryzae_c upper bound; oryzae_DHFOR2_oryzae_c lower bound; oryzae_rxn01603_oryzae_c0_oryzae_c upper bound; oryzae_FCLPA_oryzae_c lower bound; oryzae_FCLPA_oryzae_c upper bound; oryzae_G1SAT_oryzae_c lower bound; oryzae_G1SAT_oryzae_c upper bound; oryzae_APTNAT_oryzae_c lower bound; oryzae_APTNAT_oryzae_c upper bound; oryzae_ORNTAC_oryzae_c upper bound; oryzae_ACOTA_oryzae_c lower bound; oryzae_ACOTA_oryzae_c upper bound; oryzae_ASAD_oryzae_c lower bound; oryzae_ASAD_oryzae_c upper bound; oryzae_rxn01644_oryzae_c0_oryzae_c upper bound; oryzae_PNP_oryzae_c upper bound; oryzae_NP1_oryzae_c upper bound; oryzae_PUNP7_oryzae_c upper bound; oryzae_FOMETRi_oryzae_c lower bound; oryzae_FOMETRi_oryzae_c upper bound; oryzae_FTCL_oryzae_c upper bound; oryzae_rxn01666_oryzae_c0_oryzae_c upper bound; oryzae_rxn01667_oryzae_c0_oryzae_c lower bound; oryzae_NMNHYD_oryzae_c upper bound; oryzae_DCTPD_oryzae_c upper bound; oryzae_NDPK7_oryzae_c lower bound; oryzae_NDPK7_oryzae_c upper bound; oryzae_G1PTT_oryzae_c lower bound; oryzae_G1PTT_oryzae_c upper bound; oryzae_NTP8_oryzae_c upper bound; oryzae_NDPK6_oryzae_c lower bound; oryzae_NDPK6_oryzae_c upper bound; oryzae_G3PL_oryzae_c lower bound; oryzae_G3PL_oryzae_c upper bound; oryzae_PUNP8_oryzae_c lower bound; oryzae_PUNP8_oryzae_c upper bound; oryzae_ALCD3_oryzae_c lower bound; oryzae_ALCD3_oryzae_c upper bound; oryzae_OXPTNDH_oryzae_c lower bound; oryzae_OXPTNDH_oryzae_c upper bound; oryzae_ITCOALm_oryzae_c lower bound; oryzae_ITCOALm_oryzae_c upper bound; oryzae_ITCOAL1m_oryzae_c lower bound; oryzae_ITCOAL1m_oryzae_c upper bound; oryzae_rxn01733_oryzae_c0_oryzae_c lower bound; oryzae_rxn01733_oryzae_c0_oryzae_c upper bound; oryzae_rxn01734_oryzae_c0_oryzae_c lower bound; oryzae_rxn01734_oryzae_c0_oryzae_c upper bound; oryzae_CTINBL_oryzae_c lower bound; oryzae_CTINBL_oryzae_c upper bound; oryzae_SHKK_oryzae_c upper bound; oryzae_SHK3Dr_oryzae_c lower bound; oryzae_SHK3Dr_oryzae_c upper bound; oryzae_rxn01741_oryzae_c0_oryzae_c lower bound; oryzae_rxn01741_oryzae_c0_oryzae_c upper bound; oryzae_rxn01745_oryzae_c0_oryzae_c lower bound; oryzae_rxn01745_oryzae_c0_oryzae_c upper bound; oryzae_AATC_oryzae_c lower bound; oryzae_AATC_oryzae_c upper bound; oryzae_rxn01786_oryzae_c0_oryzae_c upper bound; oryzae_PANTS_oryzae_c upper bound; oryzae_DURIPP_oryzae_c lower bound; oryzae_DURIPP_oryzae_c upper bound; oryzae_GLUTCOADHc upper bound; oryzae_rxn01816_oryzae_c0_oryzae_c lower bound; oryzae_rxn01816_oryzae_c0_oryzae_c upper bound; oryzae_LALDD2_oryzae_c lower bound; oryzae_LALDD2_oryzae_c upper bound; oryzae_GLYOX_1_oryzae_c lower bound; oryzae_GLYOX_1_oryzae_c upper bound; oryzae_ALCD22_L_oryzae_c lower bound; oryzae_ALCD22_L_oryzae_c upper bound; oryzae_ALDD19xr_oryzae_c lower bound; oryzae_ALDD19xr_oryzae_c upper bound; oryzae_ALDD19x_P_oryzae_c lower bound; oryzae_ALDD19x_P_oryzae_c upper bound; oryzae_AMID2_oryzae_c upper bound; oryzae_ABUTD_oryzae_c upper bound; oryzae_DADA_oryzae_c upper bound; oryzae_PUNP2_oryzae_c lower bound; oryzae_PUNP2_oryzae_c upper bound; oryzae_BETALDHx_oryzae_c upper bound; oryzae_BETALDHy_oryzae_c lower bound; oryzae_BETALDHy_oryzae_c upper bound; oryzae_FBA2_oryzae_c lower bound; oryzae_FBA2_oryzae_c upper bound; oryzae_PDHbr_oryzae_c lower bound; oryzae_PDHbr_oryzae_c upper bound; oryzae_rxn01872_oryzae_c0_oryzae_c lower bound; oryzae_rxn01872_oryzae_c0_oryzae_c upper bound; oryzae_rxn01873_oryzae_c0_oryzae_c lower bound; oryzae_rxn01873_oryzae_c0_oryzae_c upper bound; oryzae_rxn01879_oryzae_c0_oryzae_c lower bound; oryzae_rxn01879_oryzae_c0_oryzae_c upper bound; oryzae_ALCD25xi_oryzae_c lower bound; oryzae_ALCD25xi_oryzae_c upper bound; oryzae_rxn01906_oryzae_c0_oryzae_c lower bound; oryzae_rxn01906_oryzae_c0_oryzae_c upper bound; oryzae_ACGK_oryzae_c lower bound; oryzae_ACGK_oryzae_c upper bound; oryzae_r0558_oryzae_c lower bound; oryzae_r0558_oryzae_c upper bound; oryzae_rxn01923_oryzae_c0_oryzae_c upper bound; oryzae_ALDD20x_oryzae_c lower bound; oryzae_ALDD20x_oryzae_c upper bound; oryzae_rxn01939_oryzae_c0_oryzae_c lower bound; oryzae_rxn01939_oryzae_c0_oryzae_c upper bound; oryzae__4HALDD_oryzae_c lower bound; oryzae__4HALDD_oryzae_c upper bound; oryzae__4HOXPACDOX_NADP_oryzae_c lower bound; oryzae__4HOXPACDOX_NADP_oryzae_c upper bound; oryzae_rxn01947_oryzae_c0_oryzae_c lower bound; oryzae_rxn01947_oryzae_c0_oryzae_c upper bound; oryzae_NTD10_oryzae_c upper bound; oryzae_NTPP11_oryzae_c upper bound; oryzae_SERH_oryzae_c upper bound; oryzae_DAPDA_oryzae_c upper bound; oryzae_SDPDS_oryzae_c upper bound; oryzae_DAPE_oryzae_c lower bound; oryzae_DAPE_oryzae_c upper bound; oryzae_G6PBDH_oryzae_c lower bound; oryzae_G6PBDH_oryzae_c upper bound; oryzae_rxn01977_oryzae_c0_oryzae_c lower bound; oryzae_rxn01977_oryzae_c0_oryzae_c upper bound; oryzae_PUNP6_oryzae_c lower bound; oryzae_PUNP6_oryzae_c upper bound; oryzae_PPM2_oryzae_c lower bound; oryzae_PPM2_oryzae_c upper bound; oryzae_rxn01993_oryzae_c0_oryzae_c lower bound; oryzae_rxn01993_oryzae_c0_oryzae_c upper bound; oryzae_MME_oryzae_c lower bound; oryzae_MME_oryzae_c upper bound; oryzae_TDPGDH_oryzae_c upper bound; oryzae_TDPDRE_oryzae_c lower bound; oryzae_TDPDRE_oryzae_c upper bound; oryzae_TDPDRR_oryzae_c lower bound; oryzae_TDPDRR_oryzae_c upper bound; oryzae_UAMAGS_oryzae_c upper bound; oryzae_rxn02011_oryzae_c0_oryzae_c upper bound; oryzae_rxn02041_oryzae_c0_oryzae_c lower bound; oryzae_rxn02041_oryzae_c0_oryzae_c upper bound; oryzae_PSP_D_oryzae_c upper bound; oryzae_rxn02106_oryzae_c0_oryzae_c lower bound; oryzae_rxn02106_oryzae_c0_oryzae_c upper bound; oryzae_rxn02107_oryzae_c0_oryzae_c lower bound; oryzae_rxn02107_oryzae_c0_oryzae_c upper bound.